Cardiolipin Biosynthesis CL(15:0/i-15:0/i-16:0/a-21:0) (SMP0205138, PW206831)

Organism: Homo sapiens
Category: Metabolic

Summary:
Cardiolipin (CL) is an important component of the inner mitochondrial membrane where it constitutes about 20% of the total lipid composition. It is essential for the optimal function of numerous enzymes that are involved in mitochondrial energy metabolism (Wikipedia). Cardiolipin biosynthesis occurs mainly in the mitochondria, but there also exists an alternative synthesis route for CDP-diacylglycerol that takes place in the endoplasmic reticulum. This second route may supplement this pathway. All membrane-localized enzymes are coloured dark green in the image. First, dihydroxyacetone phosphate (or glycerone phosphate) from glycolysis is used by the cytosolic enzyme glycerol-3-phosphate dehydrogenase [NAD(+)] to synthesize sn-glycerol 3-phosphate. Second, the mitochondrial outer membrane enzyme glycerol-3-phosphate acyltransferase esterifies an acyl-group to the sn-1 position of sn-glycerol 3-phosphate to form 1-acyl-sn-glycerol 3-phosphate (lysophosphatidic acid or LPA). Third, the enzyme 1-acyl-sn-glycerol-3-phosphate acyltransferase converts LPA into phosphatidic acid (PA or 1,2-diacyl-sn-glycerol 3-phosphate) by esterifying an acyl-group to the sn-2 position of the glycerol backbone. PA is then transferred to the inner mitochondrial membrane to continue cardiolipin synthesis. Fourth, magnesium-dependent phosphatidate cytidylyltransferase catalyzes the conversion of PA into CDP-diacylglycerol. Fifth, CDP-diacylglycerol--glycerol-3-phosphate 3-phosphatidyltransferase synthesizes phosphatidylglycerophosphate (PGP). Sixth, phosphatidylglycerophosphatase and protein-tyrosine phosphatase dephosphorylates PGP to form phosphatidylglycerol (PG). Last, cardiolipin synthase catalyzes the synthesis of cardiolipin by transferring a phosphatidyl group from a second CDP-diacylglycerol to PG. It requires a divalent metal cation cofactor.

Proteins:
Glycerol-3-phosphate dehydrogenase [NAD(+)], cytoplasmic (GPD1, P21695); 1-Acyl-sn-glycerol-3-phosphate acyltransferase epsilon (AGPAT5, Q9NUQ2); Phosphatidate cytidylyltransferase 2 (CDS2, O95674); CDP-diacylglycerol--glycerol-3-phosphate 3-phosphatidyltransferase, mitochondrial (PGS1, Q32NB8); Phosphatidylglycerophosphatase and protein-tyrosine phosphatase 1 (PTPMT1, Q8WUK0); Cardiolipin synthase (CRLS1, Q9UJA2); Glycerol-3-phosphate acyltransferase

Genes in the diagram:
GPAM

Metabolites:
CDP-DG(i-16:0/a-21:0); Coenzyme A; Cytidine monophosphate; Cytidine triphosphate; Dihydroxyacetone phosphate; Glycerol 3-phosphate; Hydrogen Ion; Isopentadecanoyl-CoA; LysoPA(15:0/0:0); NAD; NADH; Pentadecanoyl-CoA; PG(16:0/16:0); Phosphate; Pyrophosphate; Water

Reactions among these elements:
1. Dihydroxyacetone phosphate + NADH => Glycerol 3-phosphate + NAD; enzyme: Glycerol-3-phosphate dehydrogenase [NAD(+)], cytoplasmic (GPD1)
2. Pentadecanoyl-CoA + Glycerol 3-phosphate => Coenzyme A + LysoPA(15:0/0:0); enzyme: Glycerol-3-phosphate acyltransferase (GPAM), glycerol-3-phosphate acyltransferase

References:
PMID 16678169, PMID 21173190, PMID 22409430, PMID 16460752, PMID 24549054, PMID 7772607, PMID 14702039, PMID 17974005